AGORA2 Lactococcus lactis subsp cremoris A76: Phenylalanine metabolism
Organism: Lactococcus lactis subsp cremoris A76
11 reactions and 12 genes.
Reactions are grouped by the subsystem they have in other AGORA2 strains.

- D-Erythrose 4-phosphate + Water + Phosphoenolpyruvate => 2-Dehydro-3-deoxy-D-arabino-heptonate 7-phosphate + hydrogenphosphate in the cytoplasm. 3-deoxy-D-arabino-heptulosonate 7-phosphate synthetase (EC 4.1.2.15), encoded by LLH_RS00750 and unknown genes.
- 2-Dehydro-3-deoxy-D-arabino-heptonate 7-phosphate => 3-Dehydroquinate + hydrogenphosphate in the cytoplasm. 3-dehydroquinate synthase (EC 4.2.3.4), encoded by LLH_RS12845 or LLH_RS03550.
- 3-Dehydroquinate => 3-Dehydroshikimate + Water in the cytoplasm. 3-dehydroquinate dehydratase, irreversible (EC 4.2.1.10), encoded by LLH_RS04110.
- 3-Dehydroshikimate + proton + Nicotinamide adenine dinucleotide phosphate - reduced <=> Nicotinamide adenine dinucleotide phosphate + Shikimate in the cytoplasm. shikimate dehydrogenase (EC 1.1.1.25), encoded by LLH_RS12850 or LLH_RS03545.
- ATP + Shikimate => ADP + proton + Shikimate 5-phosphate in the cytoplasm. shikimate kinase (EC 2.7.1.71), encoded by LLH_RS03625.
- Phosphoenolpyruvate + Shikimate 5-phosphate <=> 5-O-(1-Carboxyvinyl)-3-phosphoshikimate + hydrogenphosphate in the cytoplasm. 3-phosphoshikimate 1-carboxyvinyltransferase (EC 2.5.1.19), encoded by LLH_RS03620.
- 5-O-(1-Carboxyvinyl)-3-phosphoshikimate => chorismate + hydrogenphosphate in the cytoplasm. chorismate synthase (EC 4.2.3.5), encoded by LLH_RS03570.
- chorismate => Prephenate in the cytoplasm. chorismate mutase (EC 5.4.99.5), no gene assigned.
- L-Arogenate + Oxaloacetate <=> L-aspartate + Prephenate in the cytoplasm. L-arogenate:2-oxoglutarate aminotransferase (EC 2.6.1.57), encoded by LLH_RS00230.
- proton + Prephenate => Carbon dioxide + Water + keto-phenylpyruvate in the cytoplasm. prephenate dehydratase (EC 4.2.1.51), encoded by LLH_RS03630.
- 2-Oxoglutarate + L-phenylalanine <=> L-glutamate + keto-phenylpyruvate in the cytoplasm. Phenylalanine Transaminase (EC 2.6.1.1, 2.6.1.42, 2.6.1.5, 2.6.1.57, 2.6.1.58, 2.6.1.9), encoded by LLH_RS00230 or (unknown gene and LLH_RS06425).

Genes: LLH_RS03570, LLH_RS00750, LLH_RS12845, LLH_RS03550, LLH_RS04110, LLH_RS00230, LLH_RS06425, LLH_RS03630, LLH_RS03620, LLH_RS12850, LLH_RS03545, LLH_RS03625